Pathway: Carbon metabolism - Limnospira platensis
KEGG pathway arp01200
Organism: Limnospira platensis (Prokaryotes > Bacteria > Cyanobacteriota > Limnospira)
The steps and any description are KEGG's general ones. This genome's genes are matched to them by orthology.
Class: Pathway map

Reductive pentose phosphate cycle (Calvin cycle) (module M00165, complete in this genome):
1) CO2 + D-Ribulose 1,5-bisphosphate => 3-Phospho-D-glycerate. D-Ribulose 1,5-bisphosphate + CO2 + H2O <=> 2 3-Phospho-D-glycerate (R00024, EC 4.1.1.39). Catalysed by ribulose-bisphosphate carboxylase large chain: rbcL (NIES39_K02850); ribulose-bisphosphate carboxylase small chain: rbcS (NIES39_K02830).
2) 3-Phospho-D-glycerate <=> 3-Phospho-D-glyceroyl phosphate. ATP + 3-Phospho-D-glycerate <=> ADP + 3-Phospho-D-glyceroyl phosphate (R01512, EC 2.7.2.3). Catalysed by phosphoglycerate kinase: pgk (NIES39_J00870).
3) 3-Phospho-D-glyceroyl phosphate <=> D-Glyceraldehyde 3-phosphate. D-Glyceraldehyde 3-phosphate + Orthophosphate + NAD+ <=> 3-Phospho-D-glyceroyl phosphate + NADH + H+ (R01061, EC 1.2.1.12, 1.2.1.59). Catalysed by glyceraldehyde 3-phosphate dehydrogenase (phosphorylating): gap (NIES39_D03420); glyceraldehyde-3-phosphate dehydrogenase (NAD(P)+) (phosphorylating): gap (NIES39_C00270). Alternatively: D-Glyceraldehyde 3-phosphate + Orthophosphate + NADP+ <=> 3-Phospho-D-glyceroyl phosphate + NADPH + H+ (R01063, EC 1.2.1.59). Catalysed by glyceraldehyde-3-phosphate dehydrogenase (NAD(P)+) (phosphorylating): gap.
4) D-Glyceraldehyde 3-phosphate <=> Glycerone phosphate (R01015, EC 5.3.1.1). Catalysed by triosephosphate isomerase (TIM): tpi (NIES39_O04210).
5) D-Glyceraldehyde 3-phosphate + Glycerone phosphate <=> D-Fructose 1,6-bisphosphate. D-Fructose 1,6-bisphosphate <=> Glycerone phosphate + D-Glyceraldehyde 3-phosphate (R01068, EC 4.1.2.13). Catalysed by fructose-bisphosphate aldolase, class II: NIES39_L02470.
6) D-Fructose 1,6-bisphosphate => D-Fructose 6-phosphate. D-Fructose 1,6-bisphosphate + H2O <=> D-Fructose 6-phosphate + Orthophosphate (R00762, EC 3.1.3.11). Catalysed by fructose-1,6-bisphosphatase I: fbp (NIES39_A01860); fructose-1,6-bisphosphatase II / sedoheptulose-1,7-bisphosphatase: glpX (NIES39_E02020).
7) D-Fructose 6-phosphate + D-Glyceraldehyde 3-phosphate <=> D-Erythrose 4-phosphate + D-Xylulose 5-phosphate (R01067, EC 2.2.1.1). Catalysed by transketolase: tkt (NIES39_D06150).
8) D-Erythrose 4-phosphate + Glycerone phosphate => Sedoheptulose 1,7-bisphosphate. Sedoheptulose 1,7-bisphosphate <=> Glycerone phosphate + D-Erythrose 4-phosphate (R01829, EC 4.1.2.13). Catalysed by fructose-bisphosphate aldolase, class II: NIES39_L02470.
9) From the product of step 7: D-Erythrose 4-phosphate + D-Fructose 6-phosphate <=> Sedoheptulose 7-phosphate + D-Glyceraldehyde 3-phosphate. Sedoheptulose 7-phosphate + D-Glyceraldehyde 3-phosphate <=> D-Erythrose 4-phosphate + D-Fructose 6-phosphate (R08575, EC 2.2.1.2). Catalysed by transaldolase: tal (NIES39_D03450).
10) From the product of step 8: Sedoheptulose 1,7-bisphosphate => Sedoheptulose 7-phosphate. Sedoheptulose 1,7-bisphosphate + H2O <=> Sedoheptulose 7-phosphate + Orthophosphate (R01845, EC 3.1.3.11, 3.1.3.37). Catalysed by fructose-1,6-bisphosphatase II / sedoheptulose-1,7-bisphosphatase: glpX.
11) Sedoheptulose 7-phosphate + D-Glyceraldehyde 3-phosphate <=> D-Ribose 5-phosphate + D-Xylulose 5-phosphate (R01641, EC 2.2.1.1). Catalysed by transketolase: tkt.
12) D-Ribose 5-phosphate <=> D-Ribulose 5-phosphate (R01056, EC 5.3.1.6). Catalysed by ribose 5-phosphate isomerase A: rpiA (NIES39_E02570).
13) From the product of step 11: D-Xylulose 5-phosphate <=> D-Ribulose 5-phosphate. D-Ribulose 5-phosphate <=> D-Xylulose 5-phosphate (R01529, EC 5.1.3.1). Catalysed by ribulose-phosphate 3-epimerase: rpe (NIES39_O06990).
14) D-Ribulose 5-phosphate => D-Ribulose 1,5-bisphosphate. ATP + D-Ribulose 5-phosphate <=> ADP + D-Ribulose 1,5-bisphosphate (R01523, EC 2.7.1.19). Catalysed by phosphoribulokinase: prk (NIES39_O05140).

Pentose phosphate pathway (Pentose phosphate cycle) (module M00004, complete in this genome):
1) beta-D-Glucose 6-phosphate => D-Glucono-1,5-lactone 6-phosphate. beta-D-Glucose 6-phosphate + NADP+ <=> D-Glucono-1,5-lactone 6-phosphate + NADPH + H+ (R02736, EC 1.1.1.363, 1.1.1.49). Catalysed by glucose-6-phosphate 1-dehydrogenase: zwf (NIES39_A01850). Alternatively: beta-D-Glucose 6-phosphate + NAD+ <=> D-Glucono-1,5-lactone 6-phosphate + NADH + H+ (R10907, EC 1.1.1.363). Catalysed by glucose-6-phosphate 1-dehydrogenase: zwf.
2) D-Glucono-1,5-lactone 6-phosphate => 6-Phospho-D-gluconate. D-Glucono-1,5-lactone 6-phosphate + H2O <=> 6-Phospho-D-gluconate (R02035, EC 3.1.1.31). Catalysed by 6-phosphogluconolactonase: NIES39_K00710.
3) 6-Phospho-D-gluconate => D-Ribulose 5-phosphate. 6-Phospho-D-gluconate + NADP+ <=> D-Ribulose 5-phosphate + CO2 + NADPH + H+ (R01528, EC 1.1.1.44). Catalysed by 6-phosphogluconate dehydrogenase: gnd (NIES39_J01470). Alternatively: 6-Phospho-D-gluconate + NAD+ <=> D-Ribulose 5-phosphate + CO2 + NADH + H+ (R10221, EC 1.1.1.343). Catalysed by 6-phosphogluconate dehydrogenase: gnd.
4) D-Ribulose 5-phosphate <=> D-Xylulose 5-phosphate. Reaction R01529 (rpe), as in step 13 of module M00165.
5) From the product of step 3: D-Ribulose 5-phosphate <=> D-Ribose 5-phosphate. Reaction R01056 (rpiA), as in step 12 of module M00165.
6) D-Ribose 5-phosphate + D-Xylulose 5-phosphate <=> Sedoheptulose 7-phosphate + D-Glyceraldehyde 3-phosphate. Reaction R01641 (tkt), as in step 11 of module M00165.
7) Sedoheptulose 7-phosphate + D-Glyceraldehyde 3-phosphate <=> D-Erythrose 4-phosphate + D-Fructose 6-phosphate. Reaction R08575 (tal), as in step 9 of module M00165.
8) D-Erythrose 4-phosphate + D-Xylulose 5-phosphate <=> D-Fructose 6-phosphate + D-Glyceraldehyde 3-phosphate. Reaction R01067 (tkt), as in step 7 of module M00165.
9) D-Fructose 6-phosphate <=> alpha-D-Glucose 6-phosphate. alpha-D-Glucose 6-phosphate <=> D-Fructose 6-phosphate (R13199, EC 5.3.1.9). Catalysed by glucose-6-phosphate isomerase: pgi (NIES39_Q00590).
10) alpha-D-Glucose 6-phosphate <=> beta-D-Glucose 6-phosphate (R02739, EC 5.3.1.9). Catalysed by glucose-6-phosphate isomerase: pgi.

Glycolysis (Embden-Meyerhof pathway), glucose => pyruvate (module M00001, complete in this genome):
1) alpha-D-Glucose => alpha-D-Glucose 6-phosphate. ATP + alpha-D-Glucose <=> ADP + alpha-D-Glucose 6-phosphate (R01786, EC 2.7.1.2). Catalysed by glucokinase: glk (NIES39_L03070); glucokinase: NIES39_C05490, glk (NIES39_L01770).
2) alpha-D-Glucose 6-phosphate <=> D-Fructose 6-phosphate. Reaction R13199 (pgi), as in step 9 of module M00004.
3) D-Fructose 6-phosphate => D-Fructose 1,6-bisphosphate. ATP + D-Fructose 6-phosphate <=> ADP + D-Fructose 1,6-bisphosphate (R00756, EC 2.7.1.11). Catalysed by ATP-dependent phosphofructokinase / diphosphate-dependent phosphofructokinase: pfkA (NIES39_D03430), pfkA (NIES39_M02720).
4) D-Fructose 1,6-bisphosphate <=> Glycerone phosphate + D-Glyceraldehyde 3-phosphate. Reaction R01068 (NIES39_L02470), as in step 5 of module M00165.
5) Glycerone phosphate <=> D-Glyceraldehyde 3-phosphate. Reaction R01015 (tpi), as in step 4 of module M00165.
6) D-Glyceraldehyde 3-phosphate <=> 3-Phospho-D-glyceroyl phosphate. Reaction R01061 (gap), as in step 3 of module M00165. Alternatively: Reaction R01063 (gap), as in step 3 of module M00165.
7) 3-Phospho-D-glyceroyl phosphate <=> 3-Phospho-D-glycerate. Reaction R01512 (pgk), as in step 2 of module M00165.
8) 3-Phospho-D-glycerate <=> 2-Phospho-D-glycerate. 2-Phospho-D-glycerate <=> 3-Phospho-D-glycerate (R01518, EC 5.4.2.12). Catalysed by 2,3-bisphosphoglycerate-independent phosphoglycerate mutase: NIES39_B01040.
9) 2-Phospho-D-glycerate <=> Phosphoenolpyruvate. 2-Phospho-D-glycerate <=> Phosphoenolpyruvate + H2O (R00658, EC 4.2.1.11). Catalysed by enolase 1/2/3: eno (NIES39_D07330).
10) Phosphoenolpyruvate => Pyruvate. ATP + Pyruvate <=> ADP + Phosphoenolpyruvate (R00200, EC 2.7.1.40). Catalysed by pyruvate kinase: NIES39_M02310, NIES39_P00240.

Glycine cleavage system (module M00621, complete in this genome):
1) Glycine + Lipoylprotein <=> [Protein]-S8-aminomethyldihydrolipoyllysine + CO2 (R03425, EC 1.4.4.2). Catalysed by glycine cleavage system P protein (glycine dehydrogenase): gcvP (NIES39_A03590).
2) [Protein]-S8-aminomethyldihydrolipoyllysine + Tetrahydrofolate <=> Dihydrolipoylprotein + 5,10-Methylenetetrahydrofolate + Ammonia (R04125, EC 2.1.2.10). Catalysed by glycine cleavage system T protein (aminomethyltransferase): gcvT (NIES39_R00160).
3) Dihydrolipoylprotein => Lipoylprotein. Dihydrolipoylprotein + NAD+ <=> Lipoylprotein + NADH + H+ (R03815, EC 1.8.1.4). Catalysed by dihydrolipoyl dehydrogenase: lpdA (NIES39_C03380).
4) From the substrate of step 2: Glycine + Tetrahydrofolate => Ammonia + 5,10-Methylenetetrahydrofolate. Glycine + Tetrahydrofolate + NAD+ <=> 5,10-Methylenetetrahydrofolate + Ammonia + CO2 + NADH + H+ (R01221, EC 1.4.1.27). Catalysed by glycine cleavage system P protein (glycine dehydrogenase): gcvP; dihydrolipoyl dehydrogenase: lpdA; glycine cleavage system T protein (aminomethyltransferase): gcvT; glycine cleavage system H protein: gcvH (NIES39_D05880).

Citrate cycle, first carbon oxidation, oxaloacetate => 2-oxoglutarate (module M00010, complete in this genome):
1) Oxaloacetate + Acetyl-CoA <=> Citrate. Citrate + CoA <=> Acetyl-CoA + H2O + Oxaloacetate (R00351, EC 2.3.3.1, 2.3.3.5). Catalysed by citrate synthase: gltA (NIES39_E02870).
2) Citrate => Isocitrate. Citrate <=> cis-Aconitate + H2O (R01325, EC 4.2.1.3). Catalysed by aconitate hydratase 2 / 2-methylisocitrate dehydratase: acnB (NIES39_C03550). Then: Isocitrate <=> cis-Aconitate + H2O (R01900, EC 4.2.1.3). Catalysed by aconitate hydratase 2 / 2-methylisocitrate dehydratase: acnB. Alternatively: Citrate <=> Isocitrate (R01324, EC 4.2.1.3). Catalysed by aconitate hydratase 2 / 2-methylisocitrate dehydratase: acnB.
3) Isocitrate => 2-Oxoglutarate. Isocitrate + NADP+ <=> Oxalosuccinate + NADPH + H+ (R01899, EC 1.1.1.42). Catalysed by isocitrate dehydrogenase: icd (NIES39_D04230). Then: Oxalosuccinate <=> 2-Oxoglutarate + CO2 (R00268, EC 1.1.1.42). Catalysed by isocitrate dehydrogenase: icd. Alternatively: Isocitrate + NADP+ <=> 2-Oxoglutarate + CO2 + NADPH + H+ (R00267, EC 1.1.1.42). Catalysed by isocitrate dehydrogenase: icd.

Pyruvate oxidation, pyruvate => acetyl-CoA (module M00307, complete in this genome):
1) Pyruvate + Thiamin diphosphate => 2-(alpha-Hydroxyethyl)thiamine diphosphate. Pyruvate + Thiamin diphosphate <=> 2-(alpha-Hydroxyethyl)thiamine diphosphate + CO2 (R00014, EC 1.2.4.1). Catalysed by pyruvate dehydrogenase E1 component subunit alpha: NIES39_L03130; pyruvate dehydrogenase E1 component subunit beta: pdhB (NIES39_Q01040).
2) 2-(alpha-Hydroxyethyl)thiamine diphosphate + Enzyme N6-(lipoyl)lysine <=> [Dihydrolipoyllysine-residue acetyltransferase] S-acetyldihydrolipoyllysine + Thiamin diphosphate (R03270, EC 1.2.4.1). Catalysed by pyruvate dehydrogenase E1 component subunit alpha: NIES39_L03130; pyruvate dehydrogenase E1 component subunit beta: pdhB.
3) [Dihydrolipoyllysine-residue acetyltransferase] S-acetyldihydrolipoyllysine => Acetyl-CoA + Enzyme N6-(dihydrolipoyl)lysine. Acetyl-CoA + Enzyme N6-(dihydrolipoyl)lysine <=> CoA + [Dihydrolipoyllysine-residue acetyltransferase] S-acetyldihydrolipoyllysine (R02569, EC 2.3.1.12). Catalysed by pyruvate dehydrogenase E2 component (dihydrolipoyllysine-residue acetyltransferase): NIES39_B00640.
  Alternative to steps 1-3: Pyruvate => Acetyl-CoA. Pyruvate + CoA + NAD+ <=> Acetyl-CoA + CO2 + NADH + H+ (R00209, EC 1.2.1.104). Catalysed by pyruvate dehydrogenase E1 component subunit alpha: NIES39_L03130; pyruvate dehydrogenase E1 component subunit beta: pdhB; dihydrolipoyl dehydrogenase: lpdA; pyruvate dehydrogenase E2 component (dihydrolipoyllysine-residue acetyltransferase): NIES39_B00640. Alternatively: 2 Reduced ferredoxin + Acetyl-CoA + CO2 + 2 H+ <=> 2 Oxidized ferredoxin + Pyruvate + CoA (R01196, EC 1.2.7.1). Catalysed by pyruvate-ferredoxin/flavodoxin oxidoreductase: nifJ (NIES39_L04090). Alternatively: Pyruvate + CoA + Oxidized flavodoxin <=> Acetyl-CoA + CO2 + Reduced flavodoxin (R10866, EC 1.2.8.1). Catalysed by pyruvate-ferredoxin/flavodoxin oxidoreductase: nifJ.
4) Enzyme N6-(dihydrolipoyl)lysine => Enzyme N6-(lipoyl)lysine. Enzyme N6-(dihydrolipoyl)lysine + NAD+ <=> Enzyme N6-(lipoyl)lysine + NADH + H+ (R07618, EC 1.8.1.4). Catalysed by dihydrolipoyl dehydrogenase: lpdA.

Cysteine biosynthesis, serine => cysteine (module M00021, complete in this genome):
1) L-Serine => O-Acetyl-L-serine. L-Serine + Acetyl-CoA <=> O-Acetyl-L-serine + CoA (R00586, EC 2.3.1.30). Catalysed by serine O-acetyltransferase: cysE (NIES39_E00610), NIES39_M01460.
2) O-Acetyl-L-serine + Hydrogen sulfide => L-Cysteine. O-Acetyl-L-serine + Hydrogen sulfide <=> L-Cysteine + Acetate (R00897, EC 2.5.1.47). Catalysed by cysteine synthase: NIES39_F00550, cysK (NIES39_M01450), cysK (NIES39_Q02980).

Phosphate acetyltransferase-acetate kinase pathway, acetyl-CoA => acetate (module M00579, complete in this genome):
1) Acetyl-CoA <=> Acetyl phosphate. Acetyl-CoA + Orthophosphate <=> CoA + Acetyl phosphate (R00230, EC 2.3.1.8). Catalysed by phosphate acetyltransferase: pta (NIES39_Q00600).
2) Acetyl phosphate <=> Acetate. ATP + Acetate <=> ADP + Acetyl phosphate (R00315, EC 2.7.2.1). Catalysed by acetate kinase: ackA (NIES39_L03090).

CAM (Crassulacean acid metabolism), dark (module M00168, complete in this genome):
1) Phosphoenolpyruvate + CO2 => Oxaloacetate. Orthophosphate + Oxaloacetate <=> H2O + Phosphoenolpyruvate + CO2 (R00345, EC 4.1.1.31). Catalysed by phosphoenolpyruvate carboxylase: ppc (NIES39_Q02830).
2) Oxaloacetate <=> (S)-Malate. (S)-Malate + NAD+ <=> Oxaloacetate + NADH + H+ (R00342, EC 1.1.1.37). Catalysed by malate dehydrogenase: NIES39_M01090.

Reductive citrate cycle (Arnon-Buchanan cycle) (module M00173, partly present):
1) Acetyl-CoA <=> Pyruvate. Reaction R01196 (nifJ), as in the alternative to steps 1-3 of module M00307. Alternatively: Reaction R10866 (nifJ), as in the alternative to steps 1-3 of module M00307.
2) Pyruvate => Phosphoenolpyruvate. ATP + Pyruvate + H2O <=> AMP + Phosphoenolpyruvate + Orthophosphate (R00199, EC 2.7.9.2). Catalysed by pyruvate, water dikinase: ppsA (NIES39_B00170), NIES39_C03240, ppsA (NIES39_Q00650).
3) Phosphoenolpyruvate => Oxaloacetate. Reaction R00345 (ppc), as in step 1 of module M00168.
4) Oxaloacetate <=> (S)-Malate. Reaction R00342 (NIES39_M01090), as in step 2 of module M00168.
5) (S)-Malate <=> Fumarate. (S)-Malate <=> Fumarate + H2O (R01082, EC 4.2.1.2). Catalysed by fumarate hydratase, class II: NIES39_B01130.
6) Fumarate <=> Succinate. Quinone + Succinate <=> Hydroquinone + Fumarate (R02164, EC 1.3.5.1). Catalysed by succinate dehydrogenase flavoprotein subunit: NIES39_H00850; succinate dehydrogenase iron-sulfur subunit: NIES39_O04570; succinate dehydrogenase cytochrome b subunit: NIES39_Q02300.
7) Succinate <=> Succinyl-CoA. ATP + Succinate + CoA <=> ADP + Orthophosphate + Succinyl-CoA (R00405, EC 6.2.1.5). Catalysed by succinyl-CoA synthetase alpha subunit: sucD (NIES39_D05570); succinyl-CoA synthetase beta subunit: sucC (NIES39_D05580).
8) Succinyl-CoA <=> 2-Oxoglutarate. Reaction R01197. No gene is listed for this step.
9) 2-Oxoglutarate <=> Isocitrate. Reaction R00267 (icd), as in step 3 of module M00010.
10) Isocitrate => cis-Aconitate. Reaction R01900 (acnB), as in step 2 of module M00010.
11) cis-Aconitate => Citrate. Reaction R01325 (acnB), as in step 2 of module M00010.
12) Citrate => (3S)-Citryl-CoA. Reaction R01322. No gene is listed for this step.
13) (3S)-Citryl-CoA => Oxaloacetate + Acetyl-CoA. Reaction R00354. No gene is listed for this step.

Further reactions:
  Acetyl-CoA => Malonyl-CoA. ATP + Acetyl-CoA + HCO3- <=> ADP + Orthophosphate + Malonyl-CoA (R00742, EC 6.4.1.2). Catalysed by acetyl-CoA carboxylase, biotin carboxylase subunit: accC (NIES39_O03320); acetyl-CoA carboxylase carboxyl transferase subunit alpha: accA (NIES39_M02550); acetyl-CoA carboxylase carboxyl transferase subunit beta: accD (NIES39_J05880); acetyl-CoA carboxylase biotin carboxyl carrier protein: accB (NIES39_O04490).
  Acetoacetyl-CoA <=> Acetyl-CoA. 2 Acetyl-CoA <=> CoA + Acetoacetyl-CoA (R00238, EC 2.3.1.9). Catalysed by acetyl-CoA C-acetyltransferase: NIES39_L00350.
  Acetoacetyl-CoA <=> (R)-3-Hydroxybutanoyl-CoA. (R)-3-Hydroxybutanoyl-CoA + NADP+ <=> Acetoacetyl-CoA + NADPH + H+ (R01977, EC 1.1.1.36). Catalysed by acetoacetyl-CoA reductase: phaB (NIES39_L00360).
  D-Ribulose 1,5-bisphosphate => 2-Phosphoglycolate + 3-Phospho-D-glycerate. D-Ribulose 1,5-bisphosphate + Oxygen <=> 3-Phospho-D-glycerate + 2-Phosphoglycolate (R03140, EC 4.1.1.39). Catalysed by ribulose-bisphosphate carboxylase large chain: rbcL; ribulose-bisphosphate carboxylase small chain: rbcS.
  Glycine => L-Serine. 5,10-Methylenetetrahydrofolate + Glycine + H2O <=> Tetrahydrofolate + L-Serine (R00945, EC 2.1.2.1). Catalysed by glycine hydroxymethyltransferase: glyA (NIES39_L06330).
  D-Glycerate => 3-Phospho-D-glycerate. ATP + D-Glycerate <=> ADP + 3-Phospho-D-glycerate (R01514, EC 2.7.1.31). Catalysed by D-glycerate 3-kinase: NIES39_C02450.
  (S)-Malate <=> Pyruvate. (S)-Malate + NAD+ <=> Pyruvate + CO2 + NADH + H+ (R00214, EC 1.1.1.38). Catalysed by malate dehydrogenase (oxaloacetate-decarboxylating): NIES39_A01760.
  Acetate => Acetyl-CoA. ATP + Acetate + CoA <=> AMP + Diphosphate + Acetyl-CoA (R00235, EC 6.2.1.1). Catalysed by acetyl-CoA synthetase: acs (NIES39_J05970).
  10-Formyltetrahydrofolate => 5,10-Methenyltetrahydrofolate. 5,10-Methenyltetrahydrofolate + H2O <=> 10-Formyltetrahydrofolate + H+ (R01655, EC 3.5.4.9). Catalysed by methylenetetrahydrofolate dehydrogenase (NADP+) / methenyltetrahydrofolate cyclohydrolase: folD (NIES39_J00830).
  5,10-Methenyltetrahydrofolate => 5,10-Methylenetetrahydrofolate. 5,10-Methylenetetrahydrofolate + NADP+ <=> 5,10-Methenyltetrahydrofolate + NADPH (R01220, EC 1.5.1.5). Catalysed by methylenetetrahydrofolate dehydrogenase (NADP+) / methenyltetrahydrofolate cyclohydrolase: folD.
  5,10-Methylenetetrahydrofolate => 5-Methyltetrahydrofolate. 5-Methyltetrahydrofolate + NAD+ <=> 5,10-Methylenetetrahydrofolate + NADH + H+ (R07168, EC 1.5.1.54). Catalysed by methylenetetrahydrofolate reductase (NADH): NIES39_L05710.
  2-Dehydro-3-deoxy-6-phospho-D-gluconate <=> D-Glyceraldehyde 3-phosphate + Pyruvate (R05605, EC 4.1.2.14). Catalysed by 2-dehydro-3-deoxyphosphogluconate aldolase / (4S)-4-hydroxy-2-oxoglutarate aldolase: eda (NIES39_G01090).
  Oxaloacetate => Phosphoenolpyruvate. ATP + Oxaloacetate <=> ADP + Phosphoenolpyruvate + CO2 (R00341, EC 4.1.1.49). Catalysed by phosphoenolpyruvate carboxykinase (ATP): NIES39_D04240.
  3-Phospho-D-glycerate => 3-Phosphonooxypyruvate. 3-Phospho-D-glycerate + NAD+ <=> 3-Phosphonooxypyruvate + NADH + H+ (R01513, EC 1.1.1.95). Catalysed by D-3-phosphoglycerate dehydrogenase / 2-oxoglutarate reductase: serA (NIES39_K02580).
  D-Ribose 5-phosphate <=> 5-Phospho-alpha-D-ribose 1-diphosphate. ATP + D-Ribose 5-phosphate <=> AMP + 5-Phospho-alpha-D-ribose 1-diphosphate (R01049, EC 2.7.6.1). Catalysed by ribose-phosphate pyrophosphokinase: NIES39_K03980.
  2-Oxoglutarate <=> L-Glutamate. L-Glutamate + NADP+ + H2O <=> 2-Oxoglutarate + Ammonia + NADPH + H+ (R00248, EC 1.4.1.3). Catalysed by glutamate dehydrogenase (NAD(P)+): gdhA (NIES39_E01630).
  (Z)-But-2-ene-1,2,3-tricarboxylate <=> (2S,3R)-3-Hydroxybutane-1,2,3-tricarboxylate. (2S,3R)-3-Hydroxybutane-1,2,3-tricarboxylate <=> (Z)-But-2-ene-1,2,3-tricarboxylate + H2O (R04425, EC 4.2.1.99). Catalysed by aconitate hydratase 2 / 2-methylisocitrate dehydratase: acnB.
  2-Oxoglutarate => Succinyl-CoA. 2-Oxoglutarate + CoA + NAD+ <=> Succinyl-CoA + CO2 + NADH + H+ (R08549, EC 1.2.1.105). Catalysed by dihydrolipoyl dehydrogenase: lpdA.
  alpha-D-Glucose 6-phosphate <=> beta-D-Fructose 6-phosphate (R02740, EC 5.3.1.9). Catalysed by glucose-6-phosphate isomerase: pgi.
  L-Serine => Ammonia + Pyruvate. L-Serine <=> Pyruvate + Ammonia (R00220, EC 4.3.1.19). Catalysed by threonine dehydratase: ilvA (NIES39_L05660).
  Formaldehyde => Formate. S-(Hydroxymethyl)glutathione + NAD+ <=> S-Formylglutathione + NADH + H+ (R06983, EC 1.1.1.284). Catalysed by S-(hydroxymethyl)glutathione dehydrogenase / alcohol dehydrogenase: NIES39_M02460.
  Formamide => Formate + Ammonia. Formamide + H2O <=> Formate + Ammonia (R00524, EC 3.5.1.49). Catalysed by formamidase: NIES39_F00670.

Modules complete in this genome:
  Cysteine biosynthesis, serine => cysteine (M00021)
  Citrate cycle, first carbon oxidation, oxaloacetate => 2-oxoglutarate (M00010)
  Glycolysis, core module involving three-carbon compounds (M00002)
  Pentose phosphate pathway (Pentose phosphate cycle) (M00004)
  PRPP biosynthesis, ribose-5P => PRPP (M00005)
  Pentose phosphate pathway, oxidative phase, glucose-6P => ribulose-5P (M00006)
  Glycolysis (Embden-Meyerhof pathway), glucose => pyruvate (M00001)
  Pentose phosphate pathway, non-oxidative phase, fructose-6P => ribose-5P (M00007)
  Glycine cleavage system (M00621)
  Phosphate acetyltransferase-acetate kinase pathway, acetyl-CoA => acetate (M00579)
  CAM (Crassulacean acid metabolism), dark (M00168)
  Pyruvate oxidation, pyruvate => acetyl-CoA (M00307)
  Reductive pentose phosphate cycle (Calvin cycle) (M00165)
